GCA_030296915.1 (dienerlab/2026_strain_course): LWP-GS
Organism: an organism or community that the file does not name
3 reactions and 2 genes.

reaction | equation | compartment | EC | gene rule | PMID
rxn00690_c0: Formate:tetrahydrofolate ligase (ADP-forming) | ATP + Formate + Tetrahydrofolate => Phosphate + ADP + 10-Formyltetrahydrofolate | cytosol | 6.3.4.3 | AP028031_1_888 | -
rxn01211_c0: 5,10-Methenyltetrahydrofolate 5-hydrolase(decyclizing) | H2O + 5-10-Methenyltetrahydrofolate <=> H+ + 10-Formyltetrahydrofolate | cytosol | 3.5.4.9 | AP028031_1_889 | -
rxn00907_c0: 5,10-methylenetetrahydrofolate:NADP+ oxidoreductase | NADP + 5-10-Methylenetetrahydrofolate <=> NADPH + 5-10-Methenyltetrahydrofolate | cytosol | 1.5.1.5 | AP028031_1_889 | -

Genes: AP028031_1_888, AP028031_1_889